Terpenoid backbone biosynthesis - Burkholderia cenocepacia HI2424
KEGG pathway bch00900
Organism: Burkholderia cenocepacia HI2424 (Prokaryotes > Bacteria > Betaproteobacteria > Burkholderia)
Projected from a reference pathway through KEGG orthologs, so not all of it need apply to this organism.
Class: Metabolism > Metabolism of terpenoids and polyketides

Terpenoids, also known as isoprenoids, are a large class of natural products consisting of isoprene (C5) units. There are two biosynthetic pathways, the mevalonate pathway and the non-mevalonate pathway or the MEP/DOXP pathway, for the terpenoid building blocks: isopentenyl diphosphate (IPP) and dimethylallyl diphosphate (DMAPP). The action of prenyltransferases then generates higher-order building blocks: geranyl diphosphate (GPP), farsenyl diphosphate (FPP), and geranylgeranyl diphosphate (GGPP), which are the precursors of monoterpenoids (C10), sesquiterpenoids (C15), and diterpenoids (C20), respectively. Condensation of these building blocks gives rise to the precursors of sterols (C30) and carotenoids (C40). The MEP/DOXP pathway is absent in higher animals and fungi, but in green plants the MEP/DOXP and mevalonate pathways co-exist in separate cellular compartments. The MEP/DOXP pathway, operating in the plastids, is responsible for the formation of essential oil monoterpenes and linalyl acetate, some sesquiterpenes, diterpenes, and carotenoids and phytol. The mevalonate pathway, operating in the cytosol, gives rise to triterpenes, sterols, and most sesquiterpenes.

[C5 isoprenoid biosynthesis, non-mevalonate pathway (module M00096, partly present)]
Step 1: D-Glyceraldehyde 3-phosphate + Pyruvate <=> 1-Deoxy-D-xylulose 5-phosphate. Pyruvate + D-Glyceraldehyde 3-phosphate <=> 1-Deoxy-D-xylulose 5-phosphate + CO2 (R05636, EC 2.2.1.7). Catalysed by 1-deoxy-D-xylulose-5-phosphate synthase: Bcen2424_3879.
Step 2: 1-Deoxy-D-xylulose 5-phosphate => 2-C-Methyl-D-erythritol 4-phosphate. 2-C-Methyl-D-erythritol 4-phosphate + NADP+ <=> 1-Deoxy-D-xylulose 5-phosphate + NADPH + H+ (R05688, EC 1.1.1.267). Catalysed by 1-deoxy-D-xylulose-5-phosphate reductoisomerase: Bcen2424_2013.
Step 3: 2-C-Methyl-D-erythritol 4-phosphate => 4-(Cytidine 5'-diphospho)-2-C-methyl-D-erythritol. 2-C-Methyl-D-erythritol 4-phosphate + CTP <=> 4-(Cytidine 5'-diphospho)-2-C-methyl-D-erythritol + Diphosphate (R05633, EC 2.7.7.60). Catalysed by 2-C-methyl-D-erythritol 4-phosphate cytidylyltransferase: Bcen2424_1943.
Step 4: 4-(Cytidine 5'-diphospho)-2-C-methyl-D-erythritol => 2-Phospho-4-(cytidine 5'-diphospho)-2-C-methyl-D-erythritol. 4-(Cytidine 5'-diphospho)-2-C-methyl-D-erythritol + ATP <=> 2-Phospho-4-(cytidine 5'-diphospho)-2-C-methyl-D-erythritol + ADP (R05634, EC 2.7.1.148). Catalysed by 4-diphosphocytidyl-2-C-methyl-D-erythritol kinase: Bcen2424_2801.
Step 5: 2-Phospho-4-(cytidine 5'-diphospho)-2-C-methyl-D-erythritol => 2-C-Methyl-D-erythritol 2,4-cyclodiphosphate. 2-Phospho-4-(cytidine 5'-diphospho)-2-C-methyl-D-erythritol <=> 2-C-Methyl-D-erythritol 2,4-cyclodiphosphate + CMP (R05637, EC 4.6.1.12). Catalysed by 2-C-methyl-D-erythritol 2,4-cyclodiphosphate synthase: Bcen2424_1942.
Step 6: 2-C-Methyl-D-erythritol 2,4-cyclodiphosphate => 1-Hydroxy-2-methyl-2-butenyl 4-diphosphate. 2-C-Methyl-D-erythritol 2,4-cyclodiphosphate + 2 Reduced ferredoxin <=> 1-Hydroxy-2-methyl-2-butenyl 4-diphosphate + H2O + 2 Oxidized ferredoxin (R08689, EC 1.17.7.1). Catalysed by (E)-4-hydroxy-3-methylbut-2-enyl-diphosphate synthase: Bcen2424_1812. Alternatively: 1-Hydroxy-2-methyl-2-butenyl 4-diphosphate + H2O + Oxidized flavodoxin <=> 2-C-Methyl-D-erythritol 2,4-cyclodiphosphate + Reduced flavodoxin (R10859, EC 1.17.7.3). Catalysed by (E)-4-hydroxy-3-methylbut-2-enyl-diphosphate synthase: Bcen2424_1812.
Step 7: 1-Hydroxy-2-methyl-2-butenyl 4-diphosphate => Isopentenyl diphosphate. 1-Hydroxy-2-methyl-2-butenyl 4-diphosphate + 2 Reduced ferredoxin + 2 H+ <=> Isopentenyl diphosphate + 2 Oxidized ferredoxin + H2O (R05884, EC 1.17.7.4). Catalysed by 4-hydroxy-3-methylbut-2-en-1-yl diphosphate reductase: Bcen2424_2499, Bcen2424_5552.
Step 8: Isopentenyl diphosphate <=> Dimethylallyl diphosphate. Reaction R01123. No gene is listed for this step.

[C10-C20 isoprenoid biosynthesis, bacteria (module M00364, partly present)]
Step 1: Dimethylallyl diphosphate + Isopentenyl diphosphate => Geranyl diphosphate. Dimethylallyl diphosphate + Isopentenyl diphosphate <=> Diphosphate + Geranyl diphosphate (R01658, EC 2.5.1.1). Catalysed by farnesyl diphosphate synthase: Bcen2424_3878.
Step 2: Geranyl diphosphate + Isopentenyl diphosphate => trans,trans-Farnesyl diphosphate. Geranyl diphosphate + Isopentenyl diphosphate <=> Diphosphate + trans,trans-Farnesyl diphosphate (R02003, EC 2.5.1.10). Catalysed by farnesyl diphosphate synthase: Bcen2424_3878.
Step 3: trans,trans-Farnesyl diphosphate + Isopentenyl diphosphate => Geranylgeranyl diphosphate. Reaction R02061. No gene is listed for this step.

[Further reactions]
Acetyl-CoA <=> Acetoacetyl-CoA. 2 Acetyl-CoA <=> CoA + Acetoacetyl-CoA (R00238, EC 2.3.1.9). Catalysed by acetyl-CoA C-acetyltransferase: Bcen2424_6276, Bcen2424_6232, Bcen2424_2772, Bcen2424_1790, Bcen2424_1904.
(S)-3-Hydroxy-3-methylglutaryl-CoA <=> (R)-Mevalonate. (R)-Mevalonate + CoA + 2 NAD+ <=> (S)-3-Hydroxy-3-methylglutaryl-CoA + 2 NADH + 2 H+ (R02081, EC 1.1.1.88). Catalysed by hydroxymethylglutaryl-CoA reductase: Bcen2424_3505.
trans-Anhydromevalonate 5-phosphate => Isopentenyl phosphate. trans-Anhydromevalonate 5-phosphate <=> Isopentenyl phosphate + CO2 (R12895, EC 4.1.1.126). Catalysed by flavin prenyltransferase: Bcen2424_0507.
1-Hydroxy-2-methyl-2-butenyl 4-diphosphate => Dimethylallyl diphosphate. Dimethylallyl diphosphate + 2 Oxidized ferredoxin + H2O <=> 1-Hydroxy-2-methyl-2-butenyl 4-diphosphate + 2 Reduced ferredoxin + 2 H+ (R08210, EC 1.17.7.4). Catalysed by 4-hydroxy-3-methylbut-2-en-1-yl diphosphate reductase: Bcen2424_2499, Bcen2424_5552.
trans,trans-Farnesyl diphosphate => di-trans,poly-cis-Undecaprenyl diphosphate. trans,trans-Farnesyl diphosphate + 8 Isopentenyl diphosphate <=> di-trans,poly-cis-Undecaprenyl diphosphate + 8 Diphosphate (R06447, EC 2.5.1.31). Catalysed by undecaprenyl diphosphate synthase: Bcen2424_2015.
trans,trans-Farnesyl diphosphate => all-trans-Octaprenyl diphosphate. trans,trans-Farnesyl diphosphate + 5 Isopentenyl diphosphate <=> all-trans-Octaprenyl diphosphate + 5 Diphosphate (R09248, EC 2.5.1.90). Catalysed by octaprenyl-diphosphate synthase: Bcen2424_0580.
S-Farnesyl protein => Protein C-terminal S-farnesyl-L-cysteine. S-Farnesyl protein + H2O <=> Protein C-terminal S-farnesyl-L-cysteine + Peptide (R09845, EC 3.4.24.84). Catalysed by STE24 endopeptidase: Bcen2424_1077.

[Compounds on the reference map, across all species]
Pyruvate; Acetyl-CoA; D-Glyceraldehyde 3-phosphate; Isopentenyl diphosphate; Dimethylallyl diphosphate; Acetoacetyl-CoA; Geranyl diphosphate; Geranylgeranyl diphosphate; (S)-3-Hydroxy-3-methylglutaryl-CoA; (R)-Mevalonate; trans,trans-Farnesyl diphosphate; (R)-5-Phosphomevalonate; (2E,6E)-Farnesol; (R)-5-Diphosphomevalonate; all-trans-Hexaprenyl diphosphate; cis-1,4-Polyisoprene; 2-trans,6-trans-Farnesal; all-trans-Nonaprenyl diphosphate; all-trans-Octaprenyl diphosphate; all-trans-Heptaprenyl diphosphate; Protein C-terminal S-farnesyl-L-cysteine; di-trans,poly-cis-Undecaprenyl diphosphate; Protein C-terminal S-farnesyl-L-cysteine methyl ester; Phytyl diphosphate; ditrans,polycis-Polyprenyl diphosphate; Polyprenol; 2-C-Methyl-D-erythritol 4-phosphate; 4-(Cytidine 5'-diphospho)-2-C-methyl-D-erythritol; 2-Phospho-4-(cytidine 5'-diphospho)-2-C-methyl-D-erythritol; 1-Deoxy-D-xylulose 5-phosphate; 2-C-Methyl-D-erythritol 2,4-cyclodiphosphate; 1-Hydroxy-2-methyl-2-butenyl 4-diphosphate; Isoprene; 2-cis,6-trans-Farnesyl diphosphate; all-trans-Decaprenyl diphosphate; trans,octacis-Decaprenyl diphosphate; Farnesylcysteine; 2-cis,6-cis-Farnesyl diphosphate; tritrans,heptacis-Undecaprenyl diphosphate; trans,polycis-Polyprenyl diphosphate; S-Farnesyl protein; trans,trans-Farnesyl phosphate; Isopentenyl phosphate; (R)-Mevalonate 3-phosphate; (R)-Mevalonate 3,5-bisphosphate; trans-Anhydromevalonate 5-phosphate

[Related pathways]
Glycolysis / Gluconeogenesis; Steroid biosynthesis; Ubiquinone and other terpenoid-quinone biosynthesis; Cysteine and methionine metabolism; Carotenoid biosynthesis; Sesquiterpenoid and triterpenoid biosynthesis
